One subsystem of Path2Models BMID000000141441, a genome-scale metabolic model of Lactobacillus plantarum (strain ST-III): 8 reactions and 7 genes.
The model assigns no subsystems; reactions are grouped by the KEGG pathway of their KEGG reaction, so a group may be only a fragment of its pathway. Arrows are two-way because the pipeline did not curate directions.

1. D-Ribulose-5-phosphate 3-epimerase, EC 5.1.3.1
   D-xylulose 5-phosphate(2-) <=> D-ribulose 5-phosphate(2-)  (intracellular)
   Genes: LPST_C1286

2. D-Ribitol-5-phosphate:NAD+ 2-oxidoreductase, EC 1.1.1.137
   H(+) + NADH(2-) + D-ribulose 5-phosphate(2-) <=> D-ribitol 5-phosphate(2-) + NAD(+)  (intracellular)
   Genes: LPST_C1459

3. D-Ribitol-5-phosphate:NADP+ 2-oxidoreductase, EC 1.1.1.137
   H(+) + D-ribulose 5-phosphate(2-) + NADPH <=> D-ribitol 5-phosphate(2-) + NADP(+)  (intracellular)
   Genes: LPST_C1459

4. L-Arabinose aldose-ketose-isomerase, EC 5.3.1.4
   L-arabinopyranose <=> L-Ribulose  (intracellular)
   Genes: LPST_C2903

5. L-ribulose-5-phosphate 4-epimerase, EC 5.1.3.4
   D-xylulose 5-phosphate(2-) <=> L-ribulose 5-phosphate(2-)  (intracellular)
   Genes: LPST_C2904

6. UTP:alpha-D-glucose-1-phosphate uridylyltransferase, EC 2.7.7.9
   H(+) + diphosphate(3-) + UDP-D-glucose(2-) <=> H(+) + UTP (3-) + alpha-D-glucose 1-phosphate(2-)  (intracellular)
   Genes: LPST_C0581

7. ATP:L-xylulose 1-phosphotransferase, EC 2.7.1.5
   ATP + L-Xylulose <=> ADP + L-Xylulose 1-phosphate  (intracellular)
   Genes: LPST_C2940

8. L-xylulose 1-phosphate glycolaldehyde-lyase (glycerone-phosphate-forming), EC 4.1.2.19
   H(+) + glycolaldehyde + glycerone phosphate <=> L-Xylulose 1-phosphate  (intracellular)
   Genes: LPST_C2936

Genes: LPST_C1286, LPST_C2903, LPST_C2904, LPST_C1459, LPST_C0581, LPST_C2940, LPST_C2936

Subsystem: Pentose and glucuronate interconversions